One subsystem of Core_model_1_0_0_alpha (Subasree514/Flux_Simulations), a genome-scale metabolic model of an organism or community that the file does not name: 5 reactions.

1. HYPO HMBPP synthesis
   ATP + Glyceraldehyde3-phosphate + CTP + 2 Reduced_ferredoxins + NADPH + 3 H+ + Pyruvate => HYDROXY-METHYL-BUTENYL-DIP + CMP + H2O + CARBON-DIOXIDE + PPi + ADP + NADP + 2 Oxidized_ferredoxins  (plastid)

2. ISPH2-RXN:NIL, EC 1.17.1.2
   2 Reduced_ferredoxins + 2 H+ + HYDROXY-METHYL-BUTENYL-DIP => DELTA3-ISOPENTENYL-PP + H2O + 2 Oxidized_ferredoxins  (plastid)

3. HYPO GGPP biosynthesis
   3 DELTA3-ISOPENTENYL-PP + prenyl diphosphate => 3 PPi + GERANYLGERANYL-PP  (plastid)

4. HYPO phytol biosynthesis
   GERANYLGERANYL-PP + H2O + 3 H+ + 3 NADPH => PPi + Phytol + 3 NADP  (plastid)

5. RXN0-884:NIL, EC 1.17.1.2
   2 Reduced_ferredoxins + HYDROXY-METHYL-BUTENYL-DIP + 2 H+ => H2O + prenyl diphosphate + 2 Oxidized_ferredoxins  (plastid)

Subsystem: methylerythritol phosphate pathway II